tetracenomycin C biosynthesis in an organism or community that the file does not name
Subsystem of filtered-Reactions.tbl (DriesClose/Validation-PaRMMoSaHN), a genome-scale metabolic model of an organism or community that the file does not name. It holds 3 reactions and 2 genes.

reaction | equation | compartment | EC | gene rule | PMID
rxn00174_c0: malonyl-CoA carboxy-lyase (acetyl-CoA-forming) | H+ + Malonyl-CoA → CO2 + Acetyl-CoA | cytosol | 4.1.1.9 | HFBJIN_05830 or HFBJIN_20365 | -
rxn03674_c0: Methylmalonyl-CoA carboxy-lyase | Methylmalonyl-CoA → CO2 + Propionyl-CoA | cytosol | 4.1.1.9 | HFBJIN_05830 or HFBJIN_20365 | -
rxn15539_c0: methylmalonyl-CoA carboxy-lyase | H+ + L-methylmalonyl-CoA → CO2 + Propionyl-CoA | cytosol | 4.1.1.9 | HFBJIN_05830 or HFBJIN_20365 | -

Genes: HFBJIN_05830, HFBJIN_20365